Pyruvate metabolism in an organism or community that the file does not name
Subsystem of scfa_id (SysBioChalmers/nomenclature-toolbox), a genome-scale metabolic model of an organism or community that the file does not name. It holds 5 reactions and 6 genes.
The model file names no subsystems; reactions are grouped by the subsystem or pathway that their identifiers have in BiGG, VMH, KEGG or MetaCyc, so a group may be only a fragment of its pathway.

reaction | equation | compartment | EC | gene rule | PMID
rxn00157_c0: Acetyl-CoA:formate C-acetyltransferase | Acetyl-CoA + Formate <=> CoA + Pyruvate | cytosol | 2.3.1.54 | ((kb|g.84.peg.54)) or ((kb|g.84.peg.710)) | -
rxn00146_c0: Lactate ferricytochrome c 2 oxidoreductase | 2 Cytochrome c3+ + D-Lactate <=> 2 H+ + Pyruvate + 2 Cytochrome c2+ | cytosol | 1.1.2.4 | kb|g.84.peg.1833 | -
rxn00145_c0: (S)-Lactate:ferricytochrome-c 2-oxidoreductase | L-Lactate + 2 Cytochrome c3+ <=> 2 H+ + Pyruvate + 2 Cytochrome c2+ | cytosol | 1.1.2.3 | kb|g.84.peg.1206 or kb|g.84.peg.1506 | -
rxn00500_c0: Lactate NAD oxidoreductase | NAD + D-Lactate <=> H+ + NADH + Pyruvate | cytosol | 1.1.1.28 | kb|g.84.peg.1833 | -
rxn00227_c0: Acetyl phosphate phosphohydrolase | Acetylphosphate + H2O => 2 H+ + Acetate + Phosphate | cytosol | 3.6.1.7 | kb|g.84.peg.594 | -